Organism: Homo sapiens
Category: Metabolic

Reactions:
1. NADH + Dihydroxyacetone phosphate + Hydrogen Ion => NAD + Glycerol 3-phosphate; catalysed by Glycerol-3-phosphate dehydrogenase [NAD(+)], cytoplasmic (GPD1)
2. Isoeicosanoyl-CoA + Glycerol 3-phosphate => Coenzyme A + LPA(i-20:0/0:0); catalysed by Glycerol-3-phosphate acyltransferase 1, mitochondrial (GPAM)
3. LPA(i-20:0/0:0) + Tetradecanoyl-CoA => Coenzyme A + PA(i-20:0/14:0); catalysed by 1-acyl-sn-glycerol-3-phosphate acyltransferase alpha (AGPAT1)
4. Water + PA(i-20:0/14:0) => DG(i-20:0/14:0/0:0) + Phosphate; catalysed by Phosphatidate phosphatase LPIN1 (LPIN1)
5. Heptadecanoyl-CoA + DG(i-20:0/14:0/0:0) => Coenzyme A + TG(i-20:0/14:0/17:0); catalysed by Diacylglycerol O-acyltransferase 1 (DGAT1)

Linked pathways:
Glycolysis via Dihydroxyacetone phosphate

Proteins:
Glycerol-3-phosphate acyltransferase 1, mitochondrial (GPAM, Q9HCL2); Glycerol-3-phosphate dehydrogenase [NAD(+)], cytoplasmic (GPD1, P21695); 1-acyl-sn-glycerol-3-phosphate acyltransferase alpha (AGPAT1, Q99943); Diacylglycerol O-acyltransferase 1 (DGAT1, O75907); Phosphatidate phosphatase LPIN1 (LPIN1, Q14693)

Metabolites:
Coenzyme A; DG(i-20:0/14:0/0:0); Dihydroxyacetone phosphate; Glycerol 3-phosphate; Heptadecanoyl-CoA; Hydrogen Ion; Isoeicosanoyl-CoA; LPA(i-20:0/0:0); NAD; NADH; PA(i-20:0/14:0); Phosphate; TG(i-20:0/14:0/17:0); Tetradecanoyl-CoA; Water

Summary:
A triglyceride (TG, triacylglycerol, TAG, or triacylglyceride) is an ester derived from glycerol and three fatty acids. Triglycerides are the main constituents of body fat in humans and other animals, as well as vegetable fat. They are also present in the blood to enable the bidirectional transference of adipose fat and blood glucose from the liver, and are a major component of human skin oils. (Wikipedia) De novo biosynthesis of triglycerides is also known as the phosphatidic acid pathway, and it is mainly associated with the liver and adipose tissue. All membrane-localized enzymes are coloured dark green in the image. First, dihydroxyacetone phosphate (or glycerone phosphate) from glycolysis is used by the cytosolic enzyme glycerol-3-phosphate dehydrogenase [NAD(+)] to synthesize sn-glycerol 3-phosphate. Second, the mitochondrial outer membrane enzyme glycerol-3-phosphate acyltransferase esterifies an acyl-group to the sn-1 position of sn-glycerol 3-phosphate to form 1-acyl-sn-glycerol 3-phosphate (lysophosphatidic acid or LPA). The next three steps are localized to the endoplasmic reticulum membrane. The enzyme 1-acyl-sn-glycerol-3-phosphate acyltransferase converts LPA into phosphatidic acid (1,2-diacyl-sn-glycerol 3-phosphate) by esterifying an acyl-group to the sn-2 position of the glycerol backbone. Next, magnesium-dependent phosphatidate phosphatase catalyzes the conversion of phosphatidic acid into diacylglycerol. Last, the enzyme diacylglycerol O-acyltransferase synthesizes triacylglycerol from diacylglycerol and a fatty acyl-CoA.

References:
PMID 18238778, PMID 21873652, PMID 16214399, PMID 8944226, PMID 24549054, PMID 7772607, PMID 14702039, PMID 17974005

Pathway: De Novo Triacylglycerol Biosynthesis TG(i-20:0/14:0/17:0) (SMP0039930, PW040834)